EMBL GEMs Corynebacterium ureicelerivorans IMMIB RIV 2301: Lipopolysaccharide Biosynthesis / Recycling
Organism: Corynebacterium ureicelerivorans IMMIB RIV 2301
15 reactions and 1 gene.
The model file names no subsystems; reactions are grouped by the subsystem or pathway that their identifiers have in BiGG, VMH, KEGG or MetaCyc, so a group may be only a fragment of its pathway.

1. 3-deoxy -D-manno-octulosonic -acid 8-phosphate synthase, EC 2.5.1.55
   D-Arabinose 5-phosphate + H2O + Phosphoenolpyruvate → 3-Deoxy-D-manno-octulosonate 8-phosphate + Phosphate  (cytosol)

2. 3-deoxy-manno-octulosonate-8-phosphatase, EC 3.1.3.45
   H2O + 3-Deoxy-D-manno-octulosonate 8-phosphate → 3-Deoxy-D-manno-2-octulosonate + Phosphate  (cytosol)

3. 3-deoxy-manno-octulosonate cytidylyltransferase, EC 2.7.7.38
   CTP + 3-Deoxy-D-manno-2-octulosonate → CMP-3-deoxy-D-manno-octulosonate + Diphosphate  (cytosol)

4. 3-deoxy-D-manno-octulosonic acid transferase, EC 2.4.99.12
   CMP-3-deoxy-D-manno-octulosonate + 2,3,2'3'-Tetrakis(beta-hydroxymyristoyl)-D-glucosaminyl-1,6-beta-D-glucosamine 1,4'-bisphosphate → CMP + H+ + KDO-lipid IV(A)  (cytosol)

5. 3-deoxy-D-manno-octulosonic acid transferase, EC 2.4.99.13
   CMP-3-deoxy-D-manno-octulosonate + KDO-lipid IV(A) → CMP + H+ + KDO(2)-lipid IV(A)  (cytosol)

6. Endotoxin Synthesis (lauroyl transferase), EC 2.3.1.241
   Dodecanoyl-ACP (n-C12:0ACP) + KDO(2)-lipid IV(A) → Acyl carrier protein + KDO(2)-lipid IV(A) with laurate  (cytosol)

7. UDP-N-acetylglucosamine acyltransferase, EC 2.3.1.129
   (R)-3-Hydroxytetradecanoyl-[acyl-carrier protein] + UDP-N-acetyl-D-glucosamine ⇌ Acyl carrier protein + UDP-3-O-(3-hydroxytetradecanoyl)-N-acetylglucosamine  (cytosol)

8. UDP-3-O-acetylglucosamine deacetylase, EC 3.5.1.108
   H2O + UDP-3-O-(3-hydroxytetradecanoyl)-N-acetylglucosamine → Acetate + UDP-3-O-(3-hydroxytetradecanoyl)-D-glucosamine  (cytosol)

9. UDP-3-O-(3-hydroxymyristoyl)glucosamine acyltransferase, EC 2.3.1.191
   (R)-3-Hydroxytetradecanoyl-[acyl-carrier protein] + UDP-3-O-(3-hydroxytetradecanoyl)-D-glucosamine → Acyl carrier protein + H+ + UDP-2,3-bis(3-hydroxytetradecanoyl)glucosamine  (cytosol)

10. Lipid A disaccaride synthase, EC 2.4.1.182
   2,3-Bis(3-hydroxytetradecanoyl)-beta-D-glucosaminyl 1-phosphate + UDP-2,3-bis(3-hydroxytetradecanoyl)glucosamine → H+ + Lipid A Disaccharide + UDP  (cytosol)

11. Tetraacyldisaccharide 4'kinase, EC 2.7.1.130
   ATP + Lipid A Disaccharide → ADP + H+ + 2,3,2'3'-Tetrakis(beta-hydroxymyristoyl)-D-glucosaminyl-1,6-beta-D-glucosamine 1,4'-bisphosphate  (cytosol)

12. UDP-sugar hydrolase, EC 3.6.1.54
   H2O + UDP-2,3-bis(3-hydroxytetradecanoyl)glucosamine → 2 H+ + 2,3-Bis(3-hydroxytetradecanoyl)-beta-D-glucosaminyl 1-phosphate + UMP  (cytosol)

13. Endotoxin Synthesis (myristoyl transferase), EC 2.3.1.243
   KDO(2)-lipid IV(A) with laurate + Myristoyl-ACP (n-C14:0ACP) → Acyl carrier protein + KDO(2)-lipid (A)  (cytosol)

14. Lipid A transport via ABC system (periplasm)
   ATP [cytosol] + H2O [cytosol] + KDO(2)-lipid (A) [cytosol] → ADP [cytosol] + H+ [cytosol] + Phosphate [cytosol] + KDO(2)-lipid (A) [periplasm]
   Genes: WP_038613177.1

15. Lipid A transport via vector (periplasm to extracellular)
   KDO(2)-lipid (A) [periplasm] → KDO(2)-lipid (A) [extracellular space]